AGORA2 Pseudomonas fragi B25: Glycerophospholipid metabolism (part 2 of 2)
Organism: Pseudomonas fragi B25
161 reactions and 22 genes.
Reactions are grouped by the subsystem they have in other AGORA2 strains.

82. isotetradecanoyl-phosphatidate cytidylyltransferase, EC 2.7.7.41
   CTP + H+ + 1,2-diisotetradecanoyl-sn-glycerol 3-phosphate (12-methyl-tridecanoyl, iso-C14) => CDP-1,2-diisotetradecanoylglycerol (12-methyl-tridecanoyl, iso-C14) + Diphosphate  (cytoplasm)
   Genes: O5A_RS0114840

83. isotetradecanoyl-CDPdiacylglycerolsn-glycerol-3-phosphate 3-phosphatidyltransferase, EC 2.7.8.5
   CDP-1,2-diisotetradecanoylglycerol (12-methyl-tridecanoyl, iso-C14) + Glycerol 3-phosphate => CMP + H+ + Phosphatidylglycerophosphate (12-methyltridecanoyl, iso-C14)  (cytoplasm)
   Genes: O5A_RS0110925

84. isotetradecanoyl-CDPdiacylglycerol-serine O-phosphatidyltransferase, EC 2.7.8.8
   CDP-1,2-diisotetradecanoylglycerol (12-methyl-tridecanoyl, iso-C14) + L-serine => CMP + H+ + Phosphatidylserine (12-methyl-tridecanoyl, iso-C14)  (cytoplasm)
   Genes: O5A_RS0109245 or O5A_RS0122215

85. isopentadecanoyl-glycerol-3-phosphate O-acyltransferase, EC 2.3.1.15
   Glycerol 3-phosphate + H+ + fa3coa,Iso-C15:0 CoA Isopentadecanoyl-CoA => 1-isopentadecanoyl-sn-glycerol 3-phosphate (13-methyl-tetradecanoyl, iso-C15) + CoA  (cytoplasm)
   Genes: O5A_RS0114740 or (unknown gene and O5A_RS0104270)

86. isopentadecanoyl-1-acylglycerol-3-phosphate O-acyltransferase, EC 2.3.1.51
   1-isopentadecanoyl-sn-glycerol 3-phosphate (13-methyl-tetradecanoyl, iso-C15) + fa3coa,Iso-C15:0 CoA Isopentadecanoyl-CoA => CoA + H+ + 1,2-diisopentadecanoyl-sn-glycerol 3-phosphate (13-methyl-tetradecanoyl, iso-C15)  (cytoplasm)
   Genes: O5A_RS0119320 or O5A_RS0104425 or O5A_RS0115000

87. isopentadecanoyl-phosphatidate cytidylyltransferase, EC 2.7.7.41
   CTP + H+ + 1,2-diisopentadecanoyl-sn-glycerol 3-phosphate (13-methyl-tetradecanoyl, iso-C15) => CDP-1,2-diisopentadecanoylglycerol (13-methyl-tetradecanoyl, iso-C15) + Diphosphate  (cytoplasm)
   Genes: O5A_RS0114840

88. isopentadecanoyl-CDPdiacylglycerolsn-glycerol-3-phosphate 3-phosphatidyltransferase, EC 2.7.8.5
   CDP-1,2-diisopentadecanoylglycerol (13-methyl-tetradecanoyl, iso-C15) + Glycerol 3-phosphate => CMP + H+ + Phosphatidylglycerophosphate (13-methyltetradecanoyl, iso-C15)  (cytoplasm)
   Genes: O5A_RS0110925

89. isopentadecanoyl-CDPdiacylglycerol-serine O-phosphatidyltransferase, EC 2.7.8.8
   CDP-1,2-diisopentadecanoylglycerol (13-methyl-tetradecanoyl, iso-C15) + L-serine => CMP + H+ + Phosphatidylserine (13-methyl-tetradecanoyl, iso-C15)  (cytoplasm)
   Genes: O5A_RS0122215 or O5A_RS0109245

90. isohexadecanoyl-glycerol-3-phosphate O-acyltransferase, EC 2.3.1.15
   Glycerol 3-phosphate + H+ + fa6coa,Iso-C16:0 CoA Isohexadecanoyl-CoA => 1-isohexadecanoyl-sn-glycerol 3-phosphate (14-methyl-pentadecanoyl, iso-C16) + CoA  (cytoplasm)
   Genes: O5A_RS0114740 or (unknown gene and O5A_RS0104270)

91. isohexadecanoyl-1-acylglycerol-3-phosphate O-acyltransferase, EC 2.3.1.51
   1-isohexadecanoyl-sn-glycerol 3-phosphate (14-methyl-pentadecanoyl, iso-C16) + fa6coa,Iso-C16:0 CoA Isohexadecanoyl-CoA => CoA + H+ + 1,2-diisohexadecanoyl-sn-glycerol 3-phosphate (14-methyl-pentadecanoyl, iso-C16)  (cytoplasm)
   Genes: O5A_RS0119320 or O5A_RS0104425 or O5A_RS0115000

92. isohexadecanoyl-phosphatidate cytidylyltransferase, EC 2.7.7.41
   CTP + H+ + 1,2-diisohexadecanoyl-sn-glycerol 3-phosphate (14-methyl-pentadecanoyl, iso-C16) => CDP-1,2-diisohexadecanoylglycerol (14-methyl-pentadecanoyl, iso-C16) + Diphosphate  (cytoplasm)
   Genes: O5A_RS0114840

93. isohexadecanoyl-CDPdiacylglycerolsn-glycerol-3-phosphate 3-phosphatidyltransferase, EC 2.7.8.5
   CDP-1,2-diisohexadecanoylglycerol (14-methyl-pentadecanoyl, iso-C16) + Glycerol 3-phosphate => CMP + H+ + Phosphatidylglycerophosphate (14-methylpentadecanoyl, iso-C16)  (cytoplasm)
   Genes: O5A_RS0110925

94. isohexadecanoyl-CDPdiacylglycerol-serine O-phosphatidyltransferase, EC 2.7.8.8
   CDP-1,2-diisohexadecanoylglycerol (14-methyl-pentadecanoyl, iso-C16) + L-serine => CMP + H+ + Phosphatidylserine (14-methyl-pentadecanoyl, iso-C16)  (cytoplasm)
   Genes: O5A_RS0122215 or O5A_RS0109245

95. isoheptadecanoyl-glycerol-3-phosphate O-acyltransferase, EC 2.3.1.15
   Glycerol 3-phosphate + fa11coa, Iso-C17:0 CoA Isoheptadecanoyl-CoA => 1-isoheptadecanoyl-sn-glycerol 3-phosphate (15-methyl-hexadecanoyl, iso-C17) + CoA  (cytoplasm)
   Genes: O5A_RS0114740 or (O5A_RS0104270 and unknown gene)

96. isoheptadecanoyl-1-acylglycerol-3-phosphate O-acyltransferase, EC 2.3.1.51
   1-isoheptadecanoyl-sn-glycerol 3-phosphate (15-methyl-hexadecanoyl, iso-C17) + fa11coa, Iso-C17:0 CoA Isoheptadecanoyl-CoA => CoA + 1,2-diisoheptadecanoyl-sn-glycerol 3-phosphate (15-methyl-hexadecanoyl, iso-C17)  (cytoplasm)
   Genes: O5A_RS0104425 or O5A_RS0119320 or O5A_RS0115000

97. isoheptadecanoyl-phosphatidate cytidylyltransferase, EC 2.7.7.41
   CTP + H+ + 1,2-diisoheptadecanoyl-sn-glycerol 3-phosphate (15-methyl-hexadecanoyl, iso-C17) => CDP-1,2-diisoheptadecanoylglycerol (15-methyl-hexadecanoyl, iso-C17) + Diphosphate  (cytoplasm)
   Genes: O5A_RS0114840

98. isoheptadecanoyl-CDPdiacylglycerolsn-glycerol-3-phosphate 3-phosphatidyltransferase, EC 2.7.8.5
   CDP-1,2-diisoheptadecanoylglycerol (15-methyl-hexadecanoyl, iso-C17) + Glycerol 3-phosphate => CMP + H+ + Phosphatidylglycerophosphate (15-methyl-hexadecanoyl, iso-C17)  (cytoplasm)
   Genes: O5A_RS0110925

99. isoheptadecanoyl-Phosphatidylglycerophosphate phosphohydrolase, EC 3.1.3.27
   H2O + Phosphatidylglycerophosphate (15-methyl-hexadecanoyl, iso-C17) => Phosphatidylglycerol (15-methyl-hexadecanoyl, iso-C17) + phosphate  (cytoplasm)

100. isoheptadecanoyl-CDPdiacylglycerol-serine O-phosphatidyltransferase, EC 2.7.8.8
   CDP-1,2-diisoheptadecanoylglycerol (15-methyl-hexadecanoyl, iso-C17) + L-serine => CMP + H+ + Phosphatidylserine (15-methyl-hexadecanoyl, iso-C17)  (cytoplasm)
   Genes: O5A_RS0109245 or O5A_RS0122215

101. isoheptadecanoyl-phosphatidylserine decarboxylase, EC 4.1.1.65
   H+ + Phosphatidylserine (15-methyl-hexadecanoyl, iso-C17) => CO2 + Phosphatidylethanolamine (15-methyl-hexadecanoyl, iso-C17)  (cytoplasm)

102. Glycerol-3-Phosphate Dehydrogenase (NAD), EC 1.1.1.94
   Glycerol 3-phosphate + NAD+ <=> Dihydroxyacetone phosphate + H+ + NADH  (cytoplasm)
   Genes: O5A_RS0113250

103. Alkaline Phosphatase, EC 3.1.3.1
   Dihydroxyacetone phosphate + H2O => glycerone + phosphate  (cytoplasm)
   Genes: O5A_RS0119230

104. glycerol-3-phosphate dehydrogenase (NADP), EC 1.1.1.94
   Glycerol 3-phosphate + NADP+ => Dihydroxyacetone phosphate + H+ + NADPH  (cytoplasm)
   Genes: O5A_RS0113250

105. glycerol-3-phosphate dehydrogenase (ubiquinone-8), EC 1.1.99.5
   Glycerol 3-phosphate + Ubiquinone-8 => Dihydroxyacetone phosphate + Ubiquinol-8  (cytoplasm)
   Genes: O5A_RS0102885

106. glycerol-3-phosphate dehydrogenase (menaquinone-8), EC 1.1.99.5
   Glycerol 3-phosphate + Menaquinone 8 => Dihydroxyacetone phosphate + Menaquinol 8  (cytoplasm)
   Genes: O5A_RS0102885

107. glycerol-3-phosphate dehydrogenase (demethylmenaquinone-8), EC 1.1.99.5
   2-Demethylmenaquinone 8 + Glycerol 3-phosphate => 2-Demethylmenaquinol 8 + Dihydroxyacetone phosphate  (cytoplasm)
   Genes: O5A_RS0102885

108. glycerol 3 phosphate dehydrogenase FAD irreversible
   FAD + Glycerol 3-phosphate => Dihydroxyacetone phosphate + FADH2  (cytoplasm)
   Genes: O5A_RS0102885

109. Phosphatidylserine syntase (n-C18:0), EC 2.7.8.8
   CDP-1,2-dioctadecanoylglycerol + L-serine => CMP + H+ + phosphatidylserine (dioctadecanoyl, n-C18:0)  (cytoplasm)
   Genes: O5A_RS0122215 or O5A_RS0109245

110. Phosphatidylserine decarboxylase (n-C18:0), EC 4.1.1.65
   H+ + phosphatidylserine (dioctadecanoyl, n-C18:0) => CO2 + phosphatidylethanolamine (dioctadecanoyl, n-C18:0)  (cytoplasm)

111. diacylglycerol kinase (n-C12:0), EC 2.7.1.107
   1,2-Diacyl-sn-glycerol (didodecanoyl, n-C12:0) + ATP => ADP + H+ + 1,2-didodecanoyl-sn-glycerol 3-phosphate  (cytoplasm)
   Genes: O5A_RS0103335

112. diacylglycerol kinase (n-C14:0), EC 2.7.1.107
   1,2-Diacyl-sn-glycerol (ditetradecanoyl, n-C14:0) + ATP => ADP + H+ + 1,2-ditetradecanoyl-sn-glycerol 3-phosphate  (cytoplasm)
   Genes: O5A_RS0103335

113. diacylglycerol kinase (n-C14:1), EC 2.7.1.107
   1,2-Diacyl-sn-glycerol (ditetradec-7-enoyl, n-C14:1) + ATP => ADP + H+ + 1,2-ditetradec-7-enoyl-sn-glycerol 3-phosphate  (cytoplasm)
   Genes: O5A_RS0103335

114. diacylglycerol kinase (n-C16:0), EC 2.7.1.107
   1,2-Diacyl-sn-glycerol (dihexadecanoyl, n-C16:0) + ATP => ADP + H+ + 1,2-dihexadecanoyl-sn-glycerol 3-phosphate  (cytoplasm)
   Genes: O5A_RS0103335

115. diacylglycerol kinase (n-C16:1), EC 2.7.1.107
   1,2-Diacyl-sn-glycerol (dihexadec-9-enoyl, n-C16:1) + ATP => ADP + H+ + 1,2-dihexadec-9-enoyl-sn-glycerol 3-phosphate  (cytoplasm)
   Genes: O5A_RS0103335

116. diacylglycerol kinase (n-C18:0), EC 2.7.1.107
   1,2-Diacyl-sn-glycerol (dioctadecanoyl, n-C18:0) + ATP => ADP + H+ + 1,2-dioctadecanoyl-sn-glycerol 3-phosphate  (cytoplasm)
   Genes: O5A_RS0103335

117. diacylglycerol kinase (n-C18:1), EC 2.7.1.107
   1,2-Diacyl-sn-glycerol (dioctadec-11-enoyl, n-C18:1) + ATP => ADP + H+ + 1,2-dioctadec-11-enoyl-sn-glycerol 3-phosphate  (cytoplasm)
   Genes: O5A_RS0103335

118. Glycerophosphodiester Phosphodiesterase (Glycerophosphocholine), EC 3.1.4.2, 3.1.4.46
   sn-Glycero-3-phosphocholine + H2O => Choline + Glycerol 3-phosphate + H+  (cytoplasm)
   Genes: O5A_RS0115470 or O5A_RS0104860

119. anteisoheptadecanoyl-Diacylglycerol kinase, EC 2.7.1.107
   1,2-Dianteisoheptadecanoyl-sn-glycerol + ATP => ADP + H+ + 1,2-dianteisoheptadecanoyl-sn-glycerol 3-phosphate (14-methyl-hexadecanoyl, anteiso-C17)  (cytoplasm)
   Genes: O5A_RS0103335

120. anteisopentadecanoyl-Diacylglycerol kinase, EC 2.7.1.107
   1,2-Dianteisopentadecanoyl-sn-glycerol + ATP => ADP + H+ + 1,2-dianteisopentadecanoyl-sn-glycerol 3-phosphate (12-methyl-tetradecanoyl, anteiso-C15)  (cytoplasm)
   Genes: O5A_RS0103335

121. isoheptadecanoyl-Diacylglycerol kinase, EC 2.7.1.107
   1,2-Diisoheptadecanoyl-sn-glycerol + ATP => ADP + H+ + 1,2-diisoheptadecanoyl-sn-glycerol 3-phosphate (15-methyl-hexadecanoyl, iso-C17)  (cytoplasm)
   Genes: O5A_RS0103335

122. isohexadecanoyl-Diacylglycerol kinase, EC 2.7.1.107
   1,2-Diisohexadecanoyl-sn-glycerol + ATP => ADP + H+ + 1,2-diisohexadecanoyl-sn-glycerol 3-phosphate (14-methyl-pentadecanoyl, iso-C16)  (cytoplasm)
   Genes: O5A_RS0103335

123. isopentadecanoyl-Diacylglycerol kinase, EC 2.7.1.107
   1,2-Diisopentadecanoyl-sn-glycerol + ATP => ADP + H+ + 1,2-diisopentadecanoyl-sn-glycerol 3-phosphate (13-methyl-tetradecanoyl, iso-C15)  (cytoplasm)
   Genes: O5A_RS0103335

124. isotetradecanoyl-Diacylglycerol kinase, EC 2.7.1.107
   1,2-Diisotetradecanoyl-sn-glycerol + ATP => ADP + H+ + 1,2-diisotetradecanoyl-sn-glycerol 3-phosphate (12-methyl-tridecanoyl, iso-C14)  (cytoplasm)
   Genes: O5A_RS0103335

125. Lysophospholipase L1 (2-acylglycerophosphoethanolamine, n-C12:0), EC 3.1.1.5
   1-Acyl-sn-glycero-3-phosphoethanolamine (n-C12:0) + H2O => laurate + sn-Glycero-3-phosphoethanolamine + H+  (cytoplasm)
   Genes: O5A_RS0118670 or O5A_RS0115380

126. Glycerophosphodiester phosphodiesterase (Glycerophosphoethanolamine), EC 3.1.4.46
   sn-Glycero-3-phosphoethanolamine + H2O => Ethanolamine + Glycerol 3-phosphate + H+  (cytoplasm)
   Genes: O5A_RS0115470 or O5A_RS0104860

127. Lysophospholipase L1 (2-acylglycerophosphoethanolamine, n-C14:0), EC 3.1.1.5
   1-Acyl-sn-glycero-3-phosphoethanolamine (n-C14:0) + H2O => sn-Glycero-3-phosphoethanolamine + H+ + tetradecanoate (n-C14:0)  (cytoplasm)
   Genes: O5A_RS0115380 or O5A_RS0118670

128. Lysophospholipase L1 (2-acylglycerophosphoethanolamine, n-C14:1), EC 3.1.1.5
   1-Acyl-sn-glycero-3-phosphoethanolamine (n-C14:1) + H2O => sn-Glycero-3-phosphoethanolamine + H+ + tetradecenoate (n-C14:1)  (cytoplasm)
   Genes: O5A_RS0115380 or O5A_RS0118670

129. Lysophospholipase L1 (2-acylglycerophosphoethanolamine, n-C16:0), EC 3.1.1.5
   1-Acyl-sn-glycero-3-phosphoethanolamine (n-C16:0) + H2O => sn-Glycero-3-phosphoethanolamine + H+ + Hexadecanoate (n-C16:0)  (cytoplasm)
   Genes: O5A_RS0118670 or O5A_RS0115380

130. Lysophospholipase L1 (2-acylglycerophosphoethanolamine, n-C16:1), EC 3.1.1.5
   1-Acyl-sn-glycero-3-phosphoethanolamine (n-C16:1) + H2O => sn-Glycero-3-phosphoethanolamine + H+ + Hexadecenoate (n-C16:1)  (cytoplasm)
   Genes: O5A_RS0118670 or O5A_RS0115380

131. Lysophospholipase L1 (2-acylglycerophosphoethanolamine, n-C18:0), EC 3.1.1.5
   1-Acyl-sn-glycero-3-phosphoethanolamine (n-C18:0) + H2O => sn-Glycero-3-phosphoethanolamine + H+ + octadecanoate (n-C18:0)  (cytoplasm)
   Genes: O5A_RS0118670 or O5A_RS0115380

132. Lysophospholipase L1 (2-acylglycerophosphoethanolamine, n-C18:1), EC 3.1.1.5
   1-Acyl-sn-glycero-3-phosphoethanolamine (n-C18:1) + H2O => sn-Glycero-3-phosphoethanolamine + H+ + octadecenoate (n-C18:1)  (cytoplasm)
   Genes: O5A_RS0118670 or O5A_RS0115380

133. Lysophospholipase L1 (2-acylglycerophosphoglycerol, n-C12:0), EC 3.1.1.5
   1-Acyl-sn-glycero-3-phosphoglycerol (n-C12:0) + H2O => laurate + Glycerophosphoglycerol + H+  (cytoplasm)
   Genes: O5A_RS0118670 or O5A_RS0115380

134. Glycerophosphodiester phosphodiesterase (Glycerophosphoglycerol), EC 3.1.4.46
   Glycerophosphoglycerol + H2O => Glycerol 3-phosphate + Glycerol + H+  (cytoplasm)
   Genes: O5A_RS0104860 or O5A_RS0115470

135. Lysophospholipase L1 (2-acylglycerophosphoglycerol, n-C14:0), EC 3.1.1.5
   1-Acyl-sn-glycero-3-phosphoglycerol (n-C14:0) + H2O => Glycerophosphoglycerol + H+ + tetradecanoate (n-C14:0)  (cytoplasm)
   Genes: O5A_RS0118670 or O5A_RS0115380

136. Lysophospholipase L1 (2-acylglycerophosphoglycerol, n-C14:1), EC 3.1.1.5
   1-Acyl-sn-glycero-3-phosphoglycerol (n-C14:1) + H2O => Glycerophosphoglycerol + H+ + tetradecenoate (n-C14:1)  (cytoplasm)
   Genes: O5A_RS0118670 or O5A_RS0115380

137. Lysophospholipase L1 (2-acylglycerophosphoglycerol, n-C16:0), EC 3.1.1.5
   1-Acyl-sn-glycero-3-phosphoglycerol (n-C16:0) + H2O => Glycerophosphoglycerol + H+ + Hexadecanoate (n-C16:0)  (cytoplasm)
   Genes: O5A_RS0118670 or O5A_RS0115380

138. Lysophospholipase L1 (2-acylglycerophosphoglycerol, n-C16:1), EC 3.1.1.5
   1-Acyl-sn-glycero-3-phosphoglycerol (n-C16:1) + H2O => Glycerophosphoglycerol + H+ + Hexadecenoate (n-C16:1)  (cytoplasm)
   Genes: O5A_RS0118670 or O5A_RS0115380

139. Lysophospholipase L1 (2-acylglycerophosphoglycerol, n-C18:0), EC 3.1.1.5
   1-Acyl-sn-glycero-3-phosphoglycerol (n-C18:0) + H2O => Glycerophosphoglycerol + H+ + octadecanoate (n-C18:0)  (cytoplasm)
   Genes: O5A_RS0118670 or O5A_RS0115380

140. Lysophospholipase L1 (2-acylglycerophosphoglycerol, n-C18:1), EC 3.1.1.5
   1-Acyl-sn-glycero-3-phosphoglycerol (n-C18:1) + H2O => Glycerophosphoglycerol + H+ + octadecenoate (n-C18:1)  (cytoplasm)
   Genes: O5A_RS0118670 or O5A_RS0115380

141. Lysophospholipase L2 (2-acylglycerophosphotidate, n-C12:0), EC 3.1.1.5
   2-dodecanoyl-sn-glycerol 3-phosphate + H2O => laurate + Glycerol 3-phosphate + 2 H+  (cytoplasm)
   Genes: O5A_RS0115380 or O5A_RS0118670

142. Lysophospholipase L2 (2-acylglycerophosphotidate, n-C14:0), EC 3.1.1.5
   2-tetradecanoyl-sn-glycerol 3-phosphate + H2O => Glycerol 3-phosphate + 2 H+ + tetradecanoate (n-C14:0)  (cytoplasm)
   Genes: O5A_RS0115380 or O5A_RS0118670

143. Lysophospholipase L2 (2-acylglycerophosphotidate, n-C14:1), EC 3.1.1.5
   2-tetradec-7-enoyl-sn-glycerol 3-phosphate + H2O => Glycerol 3-phosphate + 2 H+ + tetradecenoate (n-C14:1)  (cytoplasm)
   Genes: O5A_RS0118670 or O5A_RS0115380

144. Lysophospholipase L2 (2-acylglycerophosphotidate, n-C16:0), EC 3.1.1.5
   2-hexadecanoyl-sn-glycerol 3-phosphate + H2O => Glycerol 3-phosphate + 2 H+ + Hexadecanoate (n-C16:0)  (cytoplasm)
   Genes: O5A_RS0115380 or O5A_RS0118670

145. Lysophospholipase L2 (2-acylglycerophosphotidate, n-C16:1), EC 3.1.1.5
   2-hexadec-9-enoyl-sn-glycerol 3-phosphate + H2O => Glycerol 3-phosphate + 2 H+ + Hexadecenoate (n-C16:1)  (cytoplasm)
   Genes: O5A_RS0115380 or O5A_RS0118670

146. Lysophospholipase L2 (2-acylglycerophosphotidate, n-C18:0), EC 3.1.1.5
   2-octadecanoyl-sn-glycerol 3-phosphate + H2O => Glycerol 3-phosphate + 2 H+ + octadecanoate (n-C18:0)  (cytoplasm)
   Genes: O5A_RS0115380 or O5A_RS0118670

147. Lysophospholipase L2 (2-acylglycerophosphotidate, n-C18:1), EC 3.1.1.5
   2-octadec-11-enoyl-sn-glycerol 3-phosphate + H2O => Glycerol 3-phosphate + 2 H+ + octadecenoate (n-C18:1)  (cytoplasm)
   Genes: O5A_RS0118670 or O5A_RS0115380

148. Lysophospholipase L2 (2-acylglycerophosphoethanolamine, n-C12:0), EC 3.1.1.5
   2-Acyl-sn-glycero-3-phosphoethanolamine (n-C12:0) + H2O => laurate + sn-Glycero-3-phosphoethanolamine + H+  (cytoplasm)
   Genes: O5A_RS0118670 or O5A_RS0115380

149. Lysophospholipase L2 (2-acylglycerophosphoethanolamine, n-C14:0), EC 3.1.1.5
   2-Acyl-sn-glycero-3-phosphoethanolamine (n-C14:0) + H2O => sn-Glycero-3-phosphoethanolamine + H+ + tetradecanoate (n-C14:0)  (cytoplasm)
   Genes: O5A_RS0118670 or O5A_RS0115380

150. Lysophospholipase L2 (2-acylglycerophosphoethanolamine, n-C14:1), EC 3.1.1.5
   2-Acyl-sn-glycero-3-phosphoethanolamine (n-C14:1) + H2O => sn-Glycero-3-phosphoethanolamine + H+ + tetradecenoate (n-C14:1)  (cytoplasm)
   Genes: O5A_RS0118670 or O5A_RS0115380

151. Lysophospholipase L2 (2-acylglycerophosphoethanolamine, n-C16:0), EC 3.1.1.5
   2-Acyl-sn-glycero-3-phosphoethanolamine (n-C16:0) + H2O => sn-Glycero-3-phosphoethanolamine + H+ + Hexadecanoate (n-C16:0)  (cytoplasm)
   Genes: O5A_RS0115380 or O5A_RS0118670

152. Lysophospholipase L2 (2-acylglycerophosphoethanolamine, n-C16:1), EC 3.1.1.5
   2-Acyl-sn-glycero-3-phosphoethanolamine (n-C16:1) + H2O => sn-Glycero-3-phosphoethanolamine + H+ + Hexadecenoate (n-C16:1)  (cytoplasm)
   Genes: O5A_RS0115380 or O5A_RS0118670

153. Lysophospholipase L2 (2-acylglycerophosphoethanolamine, n-C18:0), EC 3.1.1.5
   2-Acyl-sn-glycero-3-phosphoethanolamine (n-C18:0) + H2O => sn-Glycero-3-phosphoethanolamine + H+ + octadecanoate (n-C18:0)  (cytoplasm)
   Genes: O5A_RS0118670 or O5A_RS0115380

154. Lysophospholipase L2 (2-acylglycerophosphoethanolamine, n-C18:1), EC 3.1.1.5
   2-Acyl-sn-glycero-3-phosphoethanolamine (n-C18:1) + H2O => sn-Glycero-3-phosphoethanolamine + H+ + octadecenoate (n-C18:1)  (cytoplasm)
   Genes: O5A_RS0115380 or O5A_RS0118670

155. Lysophospholipase L2 (2-acylglycerophosphoglycerol, n-C12:0), EC 3.1.1.5
   2-Acyl-sn-glycero-3-phosphoglycerol (n-C12:0) + H2O => laurate + Glycerophosphoglycerol + H+  (cytoplasm)
   Genes: O5A_RS0118670 or O5A_RS0115380

156. Lysophospholipase L2 (2-acylglycerophosphoglycerol, n-C14:0), EC 3.1.1.5
   2-Acyl-sn-glycero-3-phosphoglycerol (n-C14:0) + H2O => Glycerophosphoglycerol + H+ + tetradecanoate (n-C14:0)  (cytoplasm)
   Genes: O5A_RS0115380 or O5A_RS0118670

157. Lysophospholipase L2 (2-acylglycerophosphoglycerol, n-C14:1), EC 3.1.1.5
   2-Acyl-sn-glycero-3-phosphoglycerol (n-C14:1) + H2O => Glycerophosphoglycerol + H+ + tetradecenoate (n-C14:1)  (cytoplasm)
   Genes: O5A_RS0115380 or O5A_RS0118670

158. Lysophospholipase L2 (2-acylglycerophosphoglycerol, n-C16:0), EC 3.1.1.5
   2-Acyl-sn-glycero-3-phosphoglycerol (n-C16:0) + H2O => Glycerophosphoglycerol + H+ + Hexadecanoate (n-C16:0)  (cytoplasm)
   Genes: O5A_RS0118670 or O5A_RS0115380

159. Lysophospholipase L2 (2-acylglycerophosphoglycerol, n-C16:1), EC 3.1.1.5
   2-Acyl-sn-glycero-3-phosphoglycerol (n-C16:1) + H2O => Glycerophosphoglycerol + H+ + Hexadecenoate (n-C16:1)  (cytoplasm)
   Genes: O5A_RS0115380 or O5A_RS0118670

160. Lysophospholipase L2 (2-acylglycerophosphoglycerol, n-C18:0), EC 3.1.1.5
   2-Acyl-sn-glycero-3-phosphoglycerol (n-C18:0) + H2O => Glycerophosphoglycerol + H+ + octadecanoate (n-C18:0)  (cytoplasm)
   Genes: O5A_RS0115380 or O5A_RS0118670

161. Lysophospholipase L2 (2-acylglycerophosphoglycerol, n-C18:1), EC 3.1.1.5
   2-Acyl-sn-glycero-3-phosphoglycerol (n-C18:1) + H2O => Glycerophosphoglycerol + H+ + octadecenoate (n-C18:1)  (cytoplasm)
   Genes: O5A_RS0118670 or O5A_RS0115380